Amino sugar and nucleotide sugar metabolism in Saccharomyces cerevisiae S288C
Subsystem of Model Exported from COBRA Toolbox (hongzhonglu/yeast_GEM_multi_omics_analysis), a genome-scale metabolic model of Saccharomyces cerevisiae S288C. It holds 7 reactions and 8 genes.

1. phosphoacetylglucosamine mutase (r_0882)
   N-acetyl-D-glucosamine 6-phosphate <=> N-acetyl-alpha-D-glucosamine 1-phosphate  (cytoplasm)
   Genes: PCM1

2. UDP-N-acetylglucosamine diphosphorylase (r_1069)
   H+ + N-acetyl-alpha-D-glucosamine 1-phosphate + UTP <=> diphosphate + UDP-N-acetyl-alpha-D-glucosamine  (cytoplasm)
   Genes: QRI1

3. chitin synthase (r_0272)
   UDP-N-acetyl-alpha-D-glucosamine => chitin + H+ + UDP  (cytoplasm)
   Genes: CHS3 or CHS2 or CHS1

4. phosphoglucosamine mutase (r_0890)
   alpha-D-glucosamine 1-phosphate <=> alpha-D-glucosamine 6-phosphate  (cytoplasm)
   Genes: PCM1

5. glucosamine-6-phosphate deaminase (r_0465)
   alpha-D-glucosamine 6-phosphate + H2O => ammonium + D-fructose 6-phosphate  (cytoplasm)

6. NADH:ferricytochrome-b5 oxidoreductase (r_4196)
   NADH + 2 Ferricytochrome b5 <=> H+ + NAD + 2 Ferrocytochrome b5  (cytoplasm)
   Genes: CBR1 or PGA3
   Note: added after new annotation (PR #142)

7. NADH-cytochrome b5 reductase 1 (EC 1.6.2.2) (Microsomal cytochrome b reductase) (P35) (r_4197)
   NADH + 2 Ferricytochrome b5 <=> H+ + NAD + 2 Ferrocytochrome b5  (cytoplasm)
   Genes: CBR1 or MCR1 or PGA3
   Note: added after new annotation (PR #142)

Genes: CHS3, CHS2, CHS1, PCM1, QRI1, CBR1, PGA3, MCR1